One subsystem of blankName (QuantitativeBiology/ai-hackathon-humangem), a genome-scale metabolic model of Homo sapiens: 572 reactions and 55 genes (part 3 of 3).

reaction | equation | compartment | EC | gene rule | PMID
efflux of cyclosporine-sulphate into hepatic vein | cyclosporine-sulphate [cytosol] <-> cyclosporine-sulphate [extracellular] | several | - | - | 8361996, 8595701, 3276417, 1788988
sulphation of thiomethyl-acetaminophen conjugate in hepatocytes | PAPS + thiomethyl-conjugate-acetaminophen -> H+ + PAP + sulphate-conjugate of thiomethyl-acetaminophen | cytosol | - | - | 1026559
efflux of sulphate-thiomethyl-acetaminophen conjugate into hepatic vein | ATP [cytosol] + H2O [cytosol] + sulphate-conjugate of thiomethyl-acetaminophen [cytosol] -> ADP [cytosol] + H+ [cytosol] + Pi [cytosol] + sulphate-conjugate of thiomethyl-acetaminophen [extracellular] | several | - | - | 1026559, 11215692
sulphation of thiomethyl-sulphoxide-conjugate of acetaminophen in hepatocytes | PAPS + thiomethyl-sulphoxide-conjugate-acetaminophen -> H+ + PAP + thiomethyl-sulphoxide-acetaminophen-sulphate | cytosol | - | - | 1026559
efflux of thiomethyl-sulphoxide-acetaminophen-sulphate into hepatic vein | ATP [cytosol] + H2O [cytosol] + thiomethyl-sulphoxide-acetaminophen-sulphate [cytosol] -> ADP [cytosol] + H+ [cytosol] + Pi [cytosol] + thiomethyl-sulphoxide-acetaminophen-sulphate [extracellular] | several | - | - | 1026559, 11215692
oxidation of tacrolimus in hepatocytes | H+ + NADPH + O2 + Tacrolimus -> H2O + NADP+ + 12-HT or M-VI, 12-hydroxy tacrolimus | endoplasmic reticulum | 1.14.13.-, 1.14.14.1 | CYP3A5 or CYP3A4 | 16501005, 12190331, 7536652, 1382896, 17965516
12HTACRitr | 12-HT or M-VI, 12-hydroxy tacrolimus [endoplasmic reticulum] <-> 12-HT or M-VI, 12-hydroxy tacrolimus [cytosol] | several | - | - | -
efflux of 12-hydroxy tacrolimus into intestinal lumen by ABC transporter | ATP [cytosol] + H2O [cytosol] + 12-HT or M-VI, 12-hydroxy tacrolimus [cytosol] -> ADP [cytosol] + H+ [cytosol] + Pi [cytosol] + 12-HT or M-VI, 12-hydroxy tacrolimus [extracellular] | several | - | - | 12190331
exit of 12-hydroxy tacrolimus into portal blood | 12-HT or M-VI, 12-hydroxy tacrolimus [cytosol] <-> 12-HT or M-VI, 12-hydroxy tacrolimus [extracellular] | several | - | - | 12676880, 8732283, 12676880
demethylation of 13-O-desmethyl-tacrolimus to 13,31-O-Didesmethyl-tacrolimus in hepatocytes | H+ + SAH + 13-O-desmethyl tacrolimus, 13-DMT or M-I -> SAM + 13,31-O-Didesmethyl-tacrolimus | endoplasmic reticulum | - | - | 12190331, 7536652, 17965516
13HTACRitr | 13,31-O-Didesmethyl-tacrolimus [endoplasmic reticulum] <-> 13,31-O-Didesmethyl-tacrolimus [cytosol] | several | - | - | -
efflux of 13,31-O-Didesmethyl-tacrolimus into bile | ATP [cytosol] + H2O [cytosol] + 13,31-O-Didesmethyl-tacrolimus [cytosol] -> ADP [cytosol] + H+ [cytosol] + Pi [cytosol] + 13,31-O-Didesmethyl-tacrolimus [extracellular] | several | - | - | 10348790, 17965516, 12190331, 7534100
exit of 13,31-O-Didesmethyl-tacrolimus into hepatic vein | 13,31-O-Didesmethyl-tacrolimus [cytosol] -> 13,31-O-Didesmethyl-tacrolimus [extracellular] | several | - | - | 10348790, 17965516, 12190331, 7534100
demethylation of 31-O-desmethyl-tacrolimus to 13,31-O-Didesmethyl-tacrolimus in hepatocytes | H+ + SAH + 31-DMT or M-II, 31-O-desmethyl tacrolimus -> SAM + 13,31-O-Didesmethyl-tacrolimus | endoplasmic reticulum | - | - | 12190331, 7536652, 17965516
demthylation of tacrolimus to 13-O-desmethyl tacrolimus in hepatocytes | H+ + SAH + Tacrolimus -> SAM + 13-O-desmethyl tacrolimus, 13-DMT or M-I | endoplasmic reticulum | - | - | 16501005, 12190331, 7536652, 1382896
demthylation of 13-O-desmethyl tacrolimus to 13,15-O-didesmethyl tacrolimus in hepatocytes | H+ + SAH + 13-O-desmethyl tacrolimus, 13-DMT or M-I -> SAM + 13,15-O-didesmethyl tacrolimus | endoplasmic reticulum | - | - | 16501005, 12190331, 7536652, 1382896
1513TACRitr | 13,15-O-didesmethyl tacrolimus [endoplasmic reticulum] <-> 13,15-O-didesmethyl tacrolimus [cytosol] | several | - | - | -
efflux of 13,15-O-didesmethyl tacrolimus into intestinal lumen by ABC transporter | ATP [cytosol] + H2O [cytosol] + 13,15-O-didesmethyl tacrolimus [cytosol] -> ADP [cytosol] + H+ [cytosol] + Pi [cytosol] + 13,15-O-didesmethyl tacrolimus [extracellular] | several | - | - | 12190331
exit of 13,15-O-didesmethyl tacrolimus into portal blood | 13,15-O-didesmethyl tacrolimus [cytosol] <-> 13,15-O-didesmethyl tacrolimus [extracellular] | several | - | - | 12676880, 8732283, 12676880
13DMTitr | 13-O-desmethyl tacrolimus, 13-DMT or M-I [endoplasmic reticulum] <-> 13-O-desmethyl tacrolimus, 13-DMT or M-I [cytosol] | several | - | - | -
efflux of 13-O-desmethyl tacrolimus into intestinal lumen by ABC transporter | ATP [cytosol] + H2O [cytosol] + 13-O-desmethyl tacrolimus, 13-DMT or M-I [cytosol] -> ADP [cytosol] + H+ [cytosol] + Pi [cytosol] + 13-O-desmethyl tacrolimus, 13-DMT or M-I [extracellular] | several | - | - | 12190331
exit of 13-O-desmethyl tacrolimus into portal blood | 13-O-desmethyl tacrolimus, 13-DMT or M-I [cytosol] <-> 13-O-desmethyl tacrolimus, 13-DMT or M-I [extracellular] | several | - | - | 12676880, 8732283, 12676880
oxidation of 4-OH-midazolam to 1,4-Dihydroxy-midazolam in hepatocytes | H+ + NADPH + O2 + 4-OH-midazolam -> H2O + NADP+ + 1,4-Dihydroxy-midazolam | endoplasmic reticulum | 1.14.13.-, 1.14.14.1 | CYP3A5 or CYP3A4 | 8689807, 3196361, 8185679, 18256203, 17635335
14HMDZitr | 1,4-Dihydroxy-midazolam [endoplasmic reticulum] <-> 1,4-Dihydroxy-midazolam [cytosol] | several | - | - | -
efflux of 1,4-Dihydroxy-midazolam into hepatic vein | 1,4-Dihydroxy-midazolam [cytosol] <-> 1,4-Dihydroxy-midazolam [extracellular] | several | - | - | 18256203, 7199324
oxidation of 1-OH-midazolam to 1,4-Dihydroxy-midazolam in hepatocytes | H+ + NADPH + O2 + 1'-OH-midazolam -> H2O + NADP+ + 1,4-Dihydroxy-midazolam | endoplasmic reticulum | 1.14.13.-, 1.14.14.1 | CYP3A5 or CYP3A4 | 8689807, 3196361, 8185679, 18256203, 17635335
demthylation of 15-O-desmethyl tacrolimus to 13,15-O-didesmethyl tacrolimus in hepatocytes | H+ + SAH + 15-DMT or M-III, 15-O-desmethyl tacrolimus -> SAM + 13,15-O-didesmethyl tacrolimus | endoplasmic reticulum | - | - | 12190331, 7536652, 17965516
demethylation of 15-O-desmethyl tacrolimus to 15, 31-O-Didesmethyl-tacrolimus in hepatocytes | H+ + SAH + 15-DMT or M-III, 15-O-desmethyl tacrolimus -> SAM + 15,31-O-Didesmethyl-tacrolimus | endoplasmic reticulum | - | - | 12190331, 7536652, 17965516
1531TACRitr | 15,31-O-Didesmethyl-tacrolimus [endoplasmic reticulum] <-> 15,31-O-Didesmethyl-tacrolimus [cytosol] | several | - | - | -
efflux of 15, 31-O-Didesmethyl-tacrolimus into bile | ATP [cytosol] + H2O [cytosol] + 15,31-O-Didesmethyl-tacrolimus [cytosol] -> ADP [cytosol] + H+ [cytosol] + Pi [cytosol] + 15,31-O-Didesmethyl-tacrolimus [extracellular] | several | - | - | 10348790, 17965516, 12190331, 7534100
exit of 15, 31-O-Didesmethyl-tacrolimus into hepatic vein | 15,31-O-Didesmethyl-tacrolimus [cytosol] -> 15,31-O-Didesmethyl-tacrolimus [extracellular] | several | - | - | 10348790, 17965516, 12190331, 7534100
demethylation of 31-O-desmethyl tacrolimus to 15, 31-O-Didesmethyl-tacrolimus in hepatocytes | H+ + SAH + 31-DMT or M-II, 31-O-desmethyl tacrolimus -> SAM + 15,31-O-Didesmethyl-tacrolimus | endoplasmic reticulum | - | - | 12190331, 7536652, 17965516
demethylation of tacrolimus to 15-O-desmethyl tacrolimus in hepatocytes | H+ + SAH + Tacrolimus -> SAM + 15-DMT or M-III, 15-O-desmethyl tacrolimus | endoplasmic reticulum | - | - | 16501005, 12190331, 7536652, 1382896
15DMTitr | 15-DMT or M-III, 15-O-desmethyl tacrolimus [endoplasmic reticulum] <-> 15-DMT or M-III, 15-O-desmethyl tacrolimus [cytosol] | several | - | - | -
efflux of 15-O-desmethyl tacrolimus into intestinal lumen by ABC transporter | ATP [cytosol] + H2O [cytosol] + 15-DMT or M-III, 15-O-desmethyl tacrolimus [cytosol] -> ADP [cytosol] + H+ [cytosol] + Pi [cytosol] + 15-DMT or M-III, 15-O-desmethyl tacrolimus [extracellular] | several | - | - | 12190331
exit of 15-O-desmethyl tacrolimus into portal blood | 15-DMT or M-III, 15-O-desmethyl tacrolimus [cytosol] <-> 15-DMT or M-III, 15-O-desmethyl tacrolimus [extracellular] | several | - | - | 12676880, 8732283, 12676880
glucuronidation of 1-OH-midazolam in enterocytes | UDP-glucuronate + 1'-OH-midazolam -> H+ + UDP + 1'-OH-midazolam-glucuronide | endoplasmic reticulum | - | UGT2B4 or UGT2B7 or UGT1A4 | 17998299
oxidation of midazolam to 1-OH-midazolam in hepatocytes | H+ + NADPH + O2 + Midazolam -> H2O + NADP+ + 1'-OH-midazolam | endoplasmic reticulum | 1.14.13.-, 1.14.14.1 | CYP3A5 or CYP3A4 | 8689807, 3196361, 8185679, 18256203, 17635335
1OHMDZitr | 1'-OH-midazolam [endoplasmic reticulum] <-> 1'-OH-midazolam [cytosol] | several | - | - | -
efflux of 1-OH-midazolam into portal blood | 1'-OH-midazolam [cytosol] <-> 1'-OH-midazolam [extracellular] | several | - | - | 17498391
demethylation of tacrolimus to 31-O-desmethyl tacrolimus in hepatocytes | H+ + SAH + Tacrolimus -> SAM + 31-DMT or M-II, 31-O-desmethyl tacrolimus | endoplasmic reticulum | - | - | 16501005, 12190331, 7536652, 1382896
31DMTitr | 31-DMT or M-II, 31-O-desmethyl tacrolimus [endoplasmic reticulum] <-> 31-DMT or M-II, 31-O-desmethyl tacrolimus [cytosol] | several | - | - | -
efflux of 31-O-desmethyl tacrolimus into intestinal lumen by ABC transporter | ATP [cytosol] + H2O [cytosol] + 31-DMT or M-II, 31-O-desmethyl tacrolimus [cytosol] -> ADP [cytosol] + H+ [cytosol] + Pi [cytosol] + 31-DMT or M-II, 31-O-desmethyl tacrolimus [extracellular] | several | - | - | 12190331
exit of 31-O-desmethyl tacrolimus into portal blood | 31-DMT or M-II, 31-O-desmethyl tacrolimus [cytosol] <-> 31-DMT or M-II, 31-O-desmethyl tacrolimus [extracellular] | several | - | - | 12676880, 8732283, 12676880
conversion of 3-hydroxy-lovastatin lactone to acid form | H2O + 3''-hydroxy-lovastatin lactone form -> H+ + 3''-hydroxy-lovastatin acid form | cytosol | 3.1.1.2 | PON3 | 1929403
release of 3-hydroxy-lovastatin acid form into bile | ATP [cytosol] + H2O [cytosol] + 3''-hydroxy-lovastatin acid form [cytosol] -> ADP [cytosol] + H+ [cytosol] + Pi [cytosol] + 3''-hydroxy-lovastatin acid form [extracellular] | several | - | - | 1929403
oxidation of acetaminophen to 3-OH-acetaminophen in hepatocytes | H+ + NADPH + O2 + acetaminophen/paracetamol -> H2O + NADP+ + 3-hydroxy-acetaminophen | endoplasmic reticulum | 1.14.13.- | CYP2E1 or CYP2A6 | 27147854, 11095574
excretion of 4-beta-OH-gliclazide into bile | ATP [cytosol] + H2O [cytosol] + 4-beta-OH-gliclazide [cytosol] -> ADP [cytosol] + H+ [cytosol] + Pi [cytosol] + 4-beta-OH-gliclazide [extracellular] | several | - | - | 1794262
excretion of 4-beta-OH-gliclazide into hepatic vein | 4-beta-OH-gliclazide [cytosol] <-> 4-beta-OH-gliclazide [extracellular] | several | - | - | 8825191
oxidation of gliclazide to 4-beta-OH-gliclazide in hepatocytes | H+ + NADPH + O2 + Gliclazide -> H2O + NADP+ + 4-beta-OH-gliclazide | endoplasmic reticulum | - | - | 18204476, 1794262, 17517049, 8825191, 3984386
4BHGLZitr | 4-beta-OH-gliclazide [endoplasmic reticulum] <-> 4-beta-OH-gliclazide [cytosol] | several | - | - | -
efflux of 4-OH-midazolam-glucuronide into hepatic vein | 4-OH-midazolam-glucuronide [cytosol] <-> 4-OH-midazolam-glucuronide [extracellular] | several | - | - | 18256203, 7199324
glucuronidation of 4-OH-midazolam in enterocytes | UDP-glucuronate + 4-OH-midazolam -> H+ + UDP + 4-OH-midazolam-glucuronide | endoplasmic reticulum | - | UGT2B4 or UGT2B7 or UGT1A4 | 8689807, 3196361, 8185679, 18256203, 17998299
4HMDGLUCitr | 4-OH-midazolam-glucuronide [endoplasmic reticulum] <-> 4-OH-midazolam-glucuronide [cytosol] | several | - | - | -
oxidation of midazolam to 4-OH-midazolam in hepatocytes | H+ + NADPH + O2 + Midazolam -> H2O + NADP+ + 4-OH-midazolam | endoplasmic reticulum | 1.14.13.-, 1.14.14.1 | CYP3A5 or CYP3A4 | 8689807, 3196361, 8185679, 18256203, 17635335
4OHMDZitr | 4-OH-midazolam [endoplasmic reticulum] <-> 4-OH-midazolam [cytosol] | several | - | - | -
efflux of 4-OH-midazolam into hepatic vein | 4-OH-midazolam [cytosol] <-> 4-OH-midazolam [extracellular] | several | - | - | 18256203, 7199324
excretion of 6-alpha-OH-gliclazide into bile | ATP [cytosol] + H2O [cytosol] + 6-alpha-OH-gliclazide [cytosol] -> ADP [cytosol] + H+ [cytosol] + Pi [cytosol] + 6-alpha-OH-gliclazide [extracellular] | several | - | - | 1794262
excretion of 6-alpha-OH-gliclazide into hepatic vein | 6-alpha-OH-gliclazide [cytosol] <-> 6-alpha-OH-gliclazide [extracellular] | several | - | - | 8825191
oxidation of gliclazide to 6-alpha-OH-gliclazide in hepatocytes | H+ + NADPH + O2 + Gliclazide -> H2O + NADP+ + 6-alpha-OH-gliclazide | endoplasmic reticulum | - | - | 18204476, 1794262, 17517049, 8825191, 3984386
6AHGLZitr | 6-alpha-OH-gliclazide [endoplasmic reticulum] <-> 6-alpha-OH-gliclazide [cytosol] | several | - | - | -
excretion of 6-beta-OH-gliclazide into bile | ATP [cytosol] + H2O [cytosol] + 6-beta-OH-gliclazide [cytosol] -> ADP [cytosol] + H+ [cytosol] + Pi [cytosol] + 6-beta-OH-gliclazide [extracellular] | several | - | - | 1794262
excretion of 6-beta-OH-gliclazide into hepatic vein | 6-beta-OH-gliclazide [cytosol] <-> 6-beta-OH-gliclazide [extracellular] | several | - | - | 8825191
excretion of 6-beta-OH-gliclazide-glucuronide into bile | ATP [cytosol] + H2O [cytosol] + 6-beta-OH-gliclazide-glucuronide [cytosol] -> ADP [cytosol] + H+ [cytosol] + Pi [cytosol] + 6-beta-OH-gliclazide-glucuronide [extracellular] | several | - | - | 1794262
excretion of 6-beta-OH-gliclazide-glucuronide into hepatic vein | 6-beta-OH-gliclazide-glucuronide [cytosol] <-> 6-beta-OH-gliclazide-glucuronide [extracellular] | several | - | - | 8825191
glucuronidation of 6-beta-OH-gliclazide-glucuronide in hepatocytes | UDP-glucuronate + 6-beta-OH-gliclazide -> H+ + UDP + 6-beta-OH-gliclazide-glucuronide | endoplasmic reticulum | - | - | 3984386
6BHGLZGLCitr | 6-beta-OH-gliclazide-glucuronide [endoplasmic reticulum] <-> 6-beta-OH-gliclazide-glucuronide [cytosol] | several | - | - | -
oxidation of gliclazide to 6-beta-OH-gliclazide in hepatocytes | H+ + NADPH + O2 + Gliclazide -> H2O + NADP+ + 6-beta-OH-gliclazide | endoplasmic reticulum | 1.14.13.-, 1.14.14.1 | CYP2D6 or CYP2C9 or CYP2C8 or CYP2C19 | 18204476, 1794262, 17517049, 8825191, 3984386
6BHGLZitr | 6-beta-OH-gliclazide [endoplasmic reticulum] <-> 6-beta-OH-gliclazide [cytosol] | several | - | - | -
excretion of 7-alpha-OH-gliclazide into bile | ATP [cytosol] + H2O [cytosol] + 7-alpha-OH-gliclazide [cytosol] -> ADP [cytosol] + H+ [cytosol] + Pi [cytosol] + 7-alpha-OH-gliclazide [extracellular] | several | - | - | 1794262
excretion of 7-alpha-OH-gliclazide into hepatic vein | 7-alpha-OH-gliclazide [cytosol] <-> 7-alpha-OH-gliclazide [extracellular] | several | - | - | 8825191
oxidation of gliclazide to 7-alpha-OH-gliclazide in hepatocytes | H+ + NADPH + O2 + Gliclazide -> H2O + NADP+ + 7-alpha-OH-gliclazide | endoplasmic reticulum | - | - | 18204476, 1794262, 17517049, 8825191, 3984386
7AHGLZitr | 7-alpha-OH-gliclazide [endoplasmic reticulum] <-> 7-alpha-OH-gliclazide [cytosol] | several | - | - | -
excretion of 7-beta-OH-gliclazide into bile | ATP [cytosol] + H2O [cytosol] + 7-beta-OH-gliclazide [cytosol] -> ADP [cytosol] + H+ [cytosol] + Pi [cytosol] + 7-beta-OH-gliclazide [extracellular] | several | - | - | 1794262
excretion of 7-beta-OH-gliclazide into hepatic vein | 7-beta-OH-gliclazide [cytosol] <-> 7-beta-OH-gliclazide [extracellular] | several | - | - | 8825191
excretion of 7-beta-OH-gliclazide-glucuronide into bile | ATP [cytosol] + H2O [cytosol] + 7-beta-OH-gliclazide-glucuronide [cytosol] -> ADP [cytosol] + H+ [cytosol] + Pi [cytosol] + 7-beta-OH-gliclazide-glucuronide [extracellular] | several | - | - | 1794262
excretion of 7-beta-OH-gliclazide-glucuronide into hepatic vein | 7-beta-OH-gliclazide-glucuronide [cytosol] <-> 7-beta-OH-gliclazide-glucuronide [extracellular] | several | - | - | 8825191
glucuronidation of 7-beta-OH-gliclazide-glucuronide in hepatocytes | UDP-glucuronate + 7-beta-OH-gliclazide -> H+ + UDP + 7-beta-OH-gliclazide-glucuronide | endoplasmic reticulum | - | - | 3984386
7BHGLZGLCitr | 7-beta-OH-gliclazide-glucuronide [endoplasmic reticulum] <-> 7-beta-OH-gliclazide-glucuronide [cytosol] | several | - | - | -
oxidation of gliclazide to 7-beta-OH-gliclazide in hepatocytes | H+ + NADPH + O2 + Gliclazide -> H2O + NADP+ + 7-beta-OH-gliclazide | endoplasmic reticulum | 1.14.13.-, 1.14.14.1 | CYP2C9 or CYP2C8 or CYP2C19 | 18204476, 1794262, 17517049, 8825191, 3984386
7BHGLZitr | 7-beta-OH-gliclazide [endoplasmic reticulum] <-> 7-beta-OH-gliclazide [cytosol] | several | - | - | -
efflux of acetaminophen by P-gp from the enterocytes into lumen | ATP [cytosol] + H2O [cytosol] + acetaminophen/paracetamol [cytosol] -> ADP [cytosol] + H+ [cytosol] + Pi [cytosol] + acetaminophen/paracetamol [extracellular] | several | 3.6.3.44 | ABCB1 | 16930294, 20955690
uptake of acetaminophen by enterocytes | acetaminophen/paracetamol [extracellular] <-> acetaminophen/paracetamol [cytosol] | several | - | - | 8165189, 34689
ACMPitr | acetaminophen/paracetamol [cytosol] <-> acetaminophen/paracetamol [endoplasmic reticulum] | several | - | - | -
glucuronidation of acetaminophen in hepatocytes | UDP-glucuronate + acetaminophen/paracetamol -> H+ + UDP + Acetaminophen glucuronide | endoplasmic reticulum | 2.4.1.17 | UGT1A6 or UGT1A9 or UGT1A1 | 11714888, 11215692
ACMPGLUitr | Acetaminophen glucuronide [endoplasmic reticulum] <-> Acetaminophen glucuronide [cytosol] | several | - | - | -
efflux of acetaminophen-glucuronide-conjugate from enterocytes into portal blood | ATP [cytosol] + H2O [cytosol] + Acetaminophen glucuronide [cytosol] -> ADP [cytosol] + H+ [cytosol] + Pi [cytosol] + Acetaminophen glucuronide [extracellular] | several | - | ABCC3 | -
uptake of acetaminophen-glucuronide-conjugate by the hepatocytes | ATP [cytosol] + H2O [cytosol] + Acetaminophen glucuronide [extracellular] -> ADP [cytosol] + H+ [cytosol] + Pi [cytosol] + Acetaminophen glucuronide [cytosol] | several | - | ABCC3 | -
NAPQIhr | H+ + NADPH + O2 + acetaminophen/paracetamol -> 2 H2O + NADP+ + NAPQI | endoplasmic reticulum | - | - | -
TMACMPhr | 5 H+ + 6 NADPH + O2 + SAM + NAPQI + PAPS -> 5 H2O + 6 NADP+ + SAH + thiomethyl-conjugate-acetaminophen + PAP | endoplasmic reticulum | - | - | -
glucuronidation of thiomethyl-acetaminophen conjugate in hepatocytes | UDP-glucuronate + thiomethyl-conjugate-acetaminophen -> H+ + UDP + glucuronide-thiomethyl-acetaminophen conjugate | endoplasmic reticulum | - | - | 1026559
formation of thiomethyl-sulphoxide-conjugate of acetaminophen in hepatocytes | H+ + NADPH + O2 + thiomethyl-conjugate-acetaminophen -> H2O + NADP+ + thiomethyl-sulphoxide-conjugate-acetaminophen | endoplasmic reticulum | - | - | 11215692
glucuronidation of thiomethyl-sulphoxide-conjugate of acetaminophen in hepatocytes | UDP-glucuronate + thiomethyl-sulphoxide-conjugate-acetaminophen -> H+ + UDP + thiomethyl-sulphoxide-acetaminophen-glucuronide | endoplasmic reticulum | - | - | 1026559
THSACMPitr | thiomethyl-sulphoxide-conjugate-acetaminophen [endoplasmic reticulum] <-> thiomethyl-sulphoxide-conjugate-acetaminophen [cytosol] | several | - | - | -
TMACMPitr | thiomethyl-conjugate-acetaminophen [endoplasmic reticulum] <-> thiomethyl-conjugate-acetaminophen [cytosol] | several | - | - | -
uptake of acetaminophen by the hepatocytes | ATP [cytosol] + H2O [cytosol] + acetaminophen/paracetamol [extracellular] -> ADP [cytosol] + H+ [cytosol] + Pi [cytosol] + acetaminophen/paracetamol [cytosol] | several | - | ABCC3 | -
uptake of acetaminophen-glutathione-conjugate into the enterocytes | acetaminophen-glutathione-conjugate [extracellular] <-> acetaminophen-glutathione-conjugate [cytosol] | several | - | - | 533560
efflux of acetaminophen-glutathione-conjugate from enterocytes into portal blood | ATP [cytosol] + H2O [cytosol] + acetaminophen-glutathione-conjugate [cytosol] -> ADP [cytosol] + H+ [cytosol] + Pi [cytosol] + acetaminophen-glutathione-conjugate [extracellular] | several | - | ABCC3 | -
uptake of acetaminophen-glutathione-conjugate by the hepatocytes | ATP [cytosol] + H2O [cytosol] + acetaminophen-glutathione-conjugate [extracellular] -> ADP [cytosol] + H+ [cytosol] + Pi [cytosol] + acetaminophen-glutathione-conjugate [cytosol] | several | - | ABCC3 | -
ACMPGLUTitr | acetaminophen-glutathione-conjugate [cytosol] <-> acetaminophen-glutathione-conjugate [endoplasmic reticulum] | several | - | - | -
ACMPGLUTTRsc | acetaminophen-glutathione-conjugate -> glutamate + cysteine-conjugate-acetaminophen + glycine | endoplasmic reticulum | - | - | -
GLYitr | glycine [endoplasmic reticulum] <-> glycine [cytosol] | several | - | - | -
CYSACMPitr | cysteine-conjugate-acetaminophen [endoplasmic reticulum] <-> cysteine-conjugate-acetaminophen [cytosol] | several | - | - | -
acetylation of cysteine-conjugate-acetaminophen in hepatocytes | acetyl-CoA + cysteine-conjugate-acetaminophen -> CoA + H+ + acetaminophen-mercapturate-conjugate/N-acetyl-cysteine-acetaminophen | cytosol | - | - | 11215692
efflux of acetaminophen-mercapturate-conjugate from enterocytes into portal blood | ATP [cytosol] + H2O [cytosol] + acetaminophen-mercapturate-conjugate/N-acetyl-cysteine-acetaminophen [cytosol] -> ADP [cytosol] + H+ [cytosol] + Pi [cytosol] + acetaminophen-mercapturate-conjugate/N-acetyl-cysteine-acetaminophen [extracellular] | several | - | ABCC3 | -
uptake of acetaminophen-mercapturate-conjugate by the hepatocytes | ATP [cytosol] + H2O [cytosol] + acetaminophen-mercapturate-conjugate/N-acetyl-cysteine-acetaminophen [extracellular] -> ADP [cytosol] + H+ [cytosol] + Pi [cytosol] + acetaminophen-mercapturate-conjugate/N-acetyl-cysteine-acetaminophen [cytosol] | several | - | ABCC3 | -
efflux of cysteine-conjugate-acetaminophen into hepatic vein | ATP [cytosol] + H2O [cytosol] + cysteine-conjugate-acetaminophen [cytosol] -> ADP [cytosol] + H+ [cytosol] + Pi [cytosol] + cysteine-conjugate-acetaminophen [extracellular] | several | - | - | 1026559, 11215692
alternative pathway for formation of AM19 from AM1 in hepatocytes | H+ + NADPH + O2 + AM1 (cyclosporine) -> H2O + NADP+ + AM19 (cyclosporine) | endoplasmic reticulum | 1.14.13.-, 1.14.14.1 | CYP3A5 or CYP3A4 | 8595701
AM19CSitr | AM19 (cyclosporine) [endoplasmic reticulum] <-> AM19 (cyclosporine) [cytosol] | several | - | - | -
efflux of AM19-cyclosporine into bile | ATP [cytosol] + H2O [cytosol] + AM19 (cyclosporine) [cytosol] -> ADP [cytosol] + H+ [cytosol] + Pi [cytosol] + AM19 (cyclosporine) [extracellular] | several | - | - | 8361996, 8595701, 3276417, 1788988
efflux of AM19-cyclosporine into hepatic vein | AM19 (cyclosporine) [cytosol] <-> AM19 (cyclosporine) [extracellular] | several | - | - | 8361996, 8595701, 3276417, 1788988
oxidation of AM9 to AM19 (cyclosporine) in hepatocytes | H+ + NADPH + O2 + AM9 (cyclosporine) -> H2O + NADP+ + AM19 (cyclosporine) | endoplasmic reticulum | - | - | 8361996, 2568911, 10503812
demethylation of AM1A to AM1A4N in hepatocytes | H+ + SAH + AM1A (cyclosporine) -> SAM + AM1A4N (cyclosporine) | cytosol | - | - | 8361996, 2568911, 10503812
efflux of AM1A4N-cyclosporine into bile | ATP [cytosol] + H2O [cytosol] + AM1A4N (cyclosporine) [cytosol] -> ADP [cytosol] + H+ [cytosol] + Pi [cytosol] + AM1A4N (cyclosporine) [extracellular] | several | - | - | 1788988, 8361996, 8595701, 3276417
oxidation of AM1c to AM1Ac in hepatocytes (alternative mechanism) | O2 + AM1c (cyclosporine) -> H+ + H2O + AM1Ac (cyclosporine) | endoplasmic reticulum | - | - | 8595701, 8361996
formation of AM1A-cyclosporine in hepatocytes | NADPH + O2 + AM1AL (cyclosporine) -> H2O + NADP+ + AM1A (cyclosporine) | endoplasmic reticulum | - | - | 8361996, 2568911, 10503812
AM1ACSitr | AM1A (cyclosporine) [endoplasmic reticulum] <-> AM1A (cyclosporine) [cytosol] | several | - | - | -
efflux of AM1A-cyclosporine into bile | ATP [cytosol] + H2O [cytosol] + AM1A (cyclosporine) [cytosol] -> ADP [cytosol] + H+ [cytosol] + Pi [cytosol] + AM1A (cyclosporine) [extracellular] | several | - | - | 8361996, 8595701, 3276417, 1788988
efflux of AM1A (cyclosporine) into portal blood | AM1A (cyclosporine) [cytosol] <-> AM1A (cyclosporine) [extracellular] | several | - | - | 8849485, 1389941, 8361996, 8595701
formation of AM1AL-cyclosporine in hepatocytes | NADP+ + AM1 (cyclosporine) -> H+ + NADPH + AM1AL (cyclosporine) | cytosol | - | - | 8361996, 2568911, 10503812
efflux of AM1AL-cyclosporine into bile | ATP [cytosol] + H2O [cytosol] + AM1AL (cyclosporine) [cytosol] -> ADP [cytosol] + H+ [cytosol] + Pi [cytosol] + AM1AL (cyclosporine) [extracellular] | several | - | - | 1788988, 8361996, 8595701, 3276417
efflux of AM1AL (cyclosporine) into portal blood | AM1AL (cyclosporine) [cytosol] <-> AM1AL (cyclosporine) [extracellular] | several | - | - | 8849485, 1389941, 8361996, 8595701
AM1ALCSitr | AM1AL (cyclosporine) [cytosol] <-> AM1AL (cyclosporine) [endoplasmic reticulum] | several | - | - | -
demethylation of AM1c9 to AM1c4N9 in hepatocytes (alternative mechanism) | H+ + SAH + AM1c9 (cyclosporine) -> SAM + AM1c4N9 (cyclosporine) | cytosol | - | - | 8595701, 8361996
efflux of AM1c4N9-cyclosporine into bile | ATP [cytosol] + H2O [cytosol] + AM1c4N9 (cyclosporine) [cytosol] -> ADP [cytosol] + H+ [cytosol] + Pi [cytosol] + AM1c4N9 (cyclosporine) [extracellular] | several | - | - | 1788988, 8361996, 8595701, 3276417
oxidation of AM1c to AM1c9 in hepatocytes (alternative mechanism) | H+ + NADPH + O2 + AM1c (cyclosporine) -> H2O + NADP+ + AM1c9 (cyclosporine) | endoplasmic reticulum | - | - | 8595701, 8361996
AM1C9CSitr | AM1c9 (cyclosporine) [endoplasmic reticulum] <-> AM1c9 (cyclosporine) [cytosol] | several | - | - | -
efflux of AM1c9-cyclosporine into bile | ATP [cytosol] + H2O [cytosol] + AM1c9 (cyclosporine) [cytosol] -> ADP [cytosol] + H+ [cytosol] + Pi [cytosol] + AM1c9 (cyclosporine) [extracellular] | several | - | - | 8361996, 8595701, 3276417, 1788988
efflux of AM1c9-cyclosporine into hepatic vein | AM1c9 (cyclosporine) [cytosol] <-> AM1c9 (cyclosporine) [extracellular] | several | - | - | 8361996, 8595701, 3276417, 1788988
oxidation of cyclosporine to AM1c in hepatocytes | H+ + NADPH + O2 + cyclosporine -> H2O + NADP+ + AM1c (cyclosporine) | endoplasmic reticulum | - | - | 8361996, 2568911, 10503812
glucuronidation of AM1c in hepatocytes | UDP-glucuronate + AM1c (cyclosporine) -> H+ + UDP + AM1c-glucuronide (cyclosporine) | endoplasmic reticulum | - | - | 8361996
AM1CCSitr | AM1c (cyclosporine) [endoplasmic reticulum] <-> AM1c (cyclosporine) [cytosol] | several | - | - | -
efflux of AM1c-cyclosporine into bile | ATP [cytosol] + H2O [cytosol] + AM1c (cyclosporine) [cytosol] -> ADP [cytosol] + H+ [cytosol] + Pi [cytosol] + AM1c (cyclosporine) [extracellular] | several | - | - | 8361996, 8595701, 3276417, 1788988
efflux of AM1c-cyclosporine into hepatic vein | AM1c (cyclosporine) [cytosol] <-> AM1c (cyclosporine) [extracellular] | several | - | - | 8361996, 8595701, 3276417, 1788988
oxidation of cyclosporine to AM1 in hepatocytes | H+ + NADPH + O2 + cyclosporine -> H2O + NADP+ + AM1 (cyclosporine) | endoplasmic reticulum | 1.14.13.-, 1.14.14.1 | CYP3A5 or CYP3A4 | 8361996, 2568911, 10503812
AM1CSAitr | AM1 (cyclosporine) [endoplasmic reticulum] <-> AM1 (cyclosporine) [cytosol] | several | - | - | -
efflux of AM1 (cyclosporine) into portal blood | AM1 (cyclosporine) [cytosol] <-> AM1 (cyclosporine) [extracellular] | several | - | - | 8849485, 1389941, 8361996, 8595701
efflux of AM1-cyclosporine into bile | ATP [cytosol] + H2O [cytosol] + AM1 (cyclosporine) [cytosol] -> ADP [cytosol] + H+ [cytosol] + Pi [cytosol] + AM1 (cyclosporine) [extracellular] | several | - | - | 8361996, 8595701, 3276417, 1788988
demethylation of AM9 to AM4N9 in hepatocytes | H+ + SAH + AM9 (cyclosporine) -> SAM + AM4N9 (cyclosporine) | cytosol | - | - | 8361996, 2568911, 10503812
efflux of AM4N9-cyclosporine into hepatic vein | AM4N9 (cyclosporine) [cytosol] <-> AM4N9 (cyclosporine) [extracellular] | several | - | - | 8361996, 8595701, 3276417, 1788988
efflux of AM4N9-cyclosporine into bile | ATP [cytosol] + H2O [cytosol] + AM4N9 (cyclosporine) [cytosol] -> ADP [cytosol] + H+ [cytosol] + Pi [cytosol] + AM4N9 (cyclosporine) [extracellular] | several | - | - | 8361996, 8595701, 3276417, 1788988
AM4N9CSitr | AM4N9 (cyclosporine) [endoplasmic reticulum] <-> AM4N9 (cyclosporine) [cytosol] | several | - | - | -
oxidation of AM4N to AM4N9 in hepatocytes | H+ + NADPH + O2 + AM4N (cyclosporine) -> H2O + NADP+ + AM4N9 (cyclosporine) | endoplasmic reticulum | - | - | 8361996, 2568911, 10503812
demethylation of cyclosporine to AM4N in hepatocytes | H+ + SAH + cyclosporine -> SAM + AM4N (cyclosporine) | cytosol | - | - | 8361996, 2568911, 10503812
efflux of AM4N-cyclosporine into bile | ATP [cytosol] + H2O [cytosol] + AM4N (cyclosporine) [cytosol] -> ADP [cytosol] + H+ [cytosol] + Pi [cytosol] + AM4N (cyclosporine) [extracellular] | several | - | - | 8361996, 8595701, 3276417, 1788988
efflux of AM4N (cyclosporine) into portal blood | AM4N (cyclosporine) [cytosol] <-> AM4N (cyclosporine) [extracellular] | several | - | - | 8849485, 1389941, 8361996, 8595701
AM4NCSitr | AM4N (cyclosporine) [cytosol] <-> AM4N (cyclosporine) [endoplasmic reticulum] | several | - | - | -
oxidation of cyclosporine to AM9 in hepatocytes | H+ + NADPH + O2 + cyclosporine -> H2O + NADP+ + AM9 (cyclosporine) | endoplasmic reticulum | 1.14.13.-, 1.14.14.1 | CYP3A5 or CYP3A4 | 8361996, 2568911, 10503812
AM9CSAitr | AM9 (cyclosporine) [endoplasmic reticulum] <-> AM9 (cyclosporine) [cytosol] | several | - | - | -
efflux of AM9-cyclosporine into bile | ATP [cytosol] + H2O [cytosol] + AM9 (cyclosporine) [cytosol] -> ADP [cytosol] + H+ [cytosol] + Pi [cytosol] + AM9 (cyclosporine) [extracellular] | several | - | - | 8361996, 8595701, 3276417, 1788988
efflux of AM9 (cyclosporine) into portal blood | AM9 (cyclosporine) [cytosol] <-> AM9 (cyclosporine) [extracellular] | several | - | - | 8849485, 1389941, 8361996, 8595701
excretion of carboxy-gliclazide into bile | ATP [cytosol] + H2O [cytosol] + carboxy-gliclazide [cytosol] -> ADP [cytosol] + H+ [cytosol] + Pi [cytosol] + carboxy-gliclazide [extracellular] | several | - | - | 1794262
excretion of carboxy-gliclazide into hepatic vein | carboxy-gliclazide [cytosol] <-> carboxy-gliclazide [extracellular] | several | - | - | 8825191
oxidation of methyl-hydroxy-gliclazide to carboxy-gliclazide in hepatocytes | O2 + Methyl-hydroxy-gliclazide -> H+ + H2O + carboxy-gliclazide | endoplasmic reticulum | - | - | 18204476, 1794262, 17517049, 8825191, 3984386
CRGLZitr | carboxy-gliclazide [endoplasmic reticulum] <-> carboxy-gliclazide [cytosol] | several | - | - | -
uptake of cyclosporine by the enterocytes | cyclosporine [extracellular] <-> cyclosporine [cytosol] | several | - | - | 1540489
efflux of cyclosporine by P-gp from the enterocytes into lumen | ATP [cytosol] + H2O [cytosol] + cyclosporine [cytosol] -> ADP [cytosol] + H+ [cytosol] + Pi [cytosol] + cyclosporine [extracellular] | several | 3.6.3.44 | ABCB1 | 20103563
CSAitr | cyclosporine [cytosol] <-> cyclosporine [endoplasmic reticulum] | several | - | - | -
excretion of dehydro-gliclazide into bile | ATP [cytosol] + H2O [cytosol] + dehydro-gliclazide [cytosol] -> ADP [cytosol] + H+ [cytosol] + Pi [cytosol] + dehydro-gliclazide [extracellular] | several | - | - | 1794262
excretion of dehydro-gliclazide into hepatic vein | dehydro-gliclazide [cytosol] <-> dehydro-gliclazide [extracellular] | several | - | - | 8825191
dehydrogenation of gliclazide to dehydro-gliclazide in hepatocytes | NADP+ + Gliclazide -> H+ + NADPH + dehydro-gliclazide | cytosol | - | - | 8825191
formation of epoxy derivative of tacrolimus in hepatocytes | 3 H+ + O2 + 3 SAH + Tacrolimus -> 3 SAM + 31-O-Desmethyl,19-Hydroxy,37, 39-Epoxy-tacrolimus | endoplasmic reticulum | - | - | 12190331, 7536652, 17965516, 16501005
excretion of gliclazide into bile | ATP [cytosol] + H2O [cytosol] + Gliclazide [cytosol] -> ADP [cytosol] + H+ [cytosol] + Pi [cytosol] + Gliclazide [extracellular] | several | - | - | 1794262
uptake of gliclazide into enterocytes | Gliclazide [extracellular] <-> Gliclazide [cytosol] | several | - | - | 18844675, 1794262
GLZitr | Gliclazide [cytosol] <-> Gliclazide [endoplasmic reticulum] | several | - | - | -
oxidation of gliclazide to methyl-hydroxy-gliclazide in hepatocytes | H+ + NADPH + O2 + Gliclazide -> H2O + NADP+ + Methyl-hydroxy-gliclazide | endoplasmic reticulum | 1.14.13.-, 1.14.14.1 | CYP2C18 or CYP2C9 or CYP2C19 | 18204476, 1794262, 17517049, 8825191, 3984386
MHGLZitr | Methyl-hydroxy-gliclazide [endoplasmic reticulum] <-> Methyl-hydroxy-gliclazide [cytosol] | several | - | - | -
excretion of Methyl-hydroxy-gliclazide into bile | ATP [cytosol] + H2O [cytosol] + Methyl-hydroxy-gliclazide [cytosol] -> ADP [cytosol] + H+ [cytosol] + Pi [cytosol] + Methyl-hydroxy-gliclazide [extracellular] | several | - | - | 1794262
excretion of Methyl-hydroxy-gliclazide into hepatic vein | Methyl-hydroxy-gliclazide [cytosol] <-> Methyl-hydroxy-gliclazide [extracellular] | several | - | - | 8825191
reconversion of open acid form to lactone form of lovastatin | ATP + lovastatin-hydroxyacid form -> AMP + PPi + lovastatin lactone form | cytosol | - | - | 11560866, 7905377, 11950779
conversion of pro-durg lovastatin to active hydroxyacid form in hepatocytes | H2O + lovastatin lactone form -> H+ + lovastatin-hydroxyacid form | cytosol | 3.1.1.2 | PON3 | 9929499, 15772423, 1929403
efflux of lovastatin acid by P-gp from the enterocytes into lumen | ATP [cytosol] + H2O [cytosol] + lovastatin-hydroxyacid form [cytosol] -> ADP [cytosol] + H+ [cytosol] + Pi [cytosol] + lovastatin-hydroxyacid form [extracellular] | several | 3.6.3.44 | ABCB1 | 20103563
LVSTACIDitr | lovastatin-hydroxyacid form [cytosol] <-> lovastatin-hydroxyacid form [endoplasmic reticulum] | several | - | - | -
hydroxylation of lovastatin-hydroxyacid form to 6-beta-hydroxy-lovastatin-acid form | H+ + NADPH + O2 + lovastatin-hydroxyacid form -> H2O + NADP+ + 6'-beta-hydroxy-lovastatin-acid form | endoplasmic reticulum | 1.14.13.-, 1.14.14.1 | CYP3A5 or CYP2C8 or CYP3A4 | 15998357
hydroxylation of lovastatin-hydroxyacid form to 6-beta-hydroxy-lovastatin-acid form | H+ + NADPH + O2 + lovastatin-hydroxyacid form -> 2 H2O + NADP+ + 6'-exomethylene-lovastatin-acid form | endoplasmic reticulum | 1.14.13.-, 1.14.14.1 | CYP3A5 or CYP2C8 or CYP3A4 | 15998357
efflux of lovastatin lactone by P-gp from the enterocytes into lumen | ATP [cytosol] + H2O [cytosol] + lovastatin lactone form [cytosol] -> ADP [cytosol] + H+ [cytosol] + Pi [cytosol] + lovastatin lactone form [extracellular] | several | 3.6.3.44 | ABCB1 | 20103563
uptake of lovastatin by enterocytes | lovastatin lactone form [extracellular] <-> lovastatin lactone form [cytosol] | several | - | - | 16714062
LVSTitr | lovastatin lactone form [cytosol] <-> lovastatin lactone form [endoplasmic reticulum] | several | - | - | -
oxidation of lovastatin to 3-hydroxy-lovastatin in hepatocytes | H+ + NADPH + O2 + lovastatin lactone form -> H2O + NADP+ + 3''-hydroxy-lovastatin lactone form | endoplasmic reticulum | 1.14.13.-, 1.14.14.1 | CYP3A5 or CYP2C8 or CYP3A4 | 1929403, 15998357, 11029845
3HLVSTitr | 3''-hydroxy-lovastatin lactone form [endoplasmic reticulum] <-> 3''-hydroxy-lovastatin lactone form [cytosol] | several | - | - | -
oxidation of lovastatin to 6-beta-hydroxy-lovastatin in hepatocytes | H+ + NADPH + O2 + lovastatin lactone form -> H2O + NADP+ + 6'-beta-hydroxy-lovastatin lactone form | endoplasmic reticulum | 1.14.13.-, 1.14.14.1 | CYP3A5 or CYP2C8 or CYP3A4 | 1929403, 15998357, 11029845
oxidation of lovastatin to 6-exomethylene-lovastatin in hepatocytes | H+ + NADPH + O2 + lovastatin lactone form -> 2 H2O + NADP+ + 6'-exomethylene-lovastatin lactone form | endoplasmic reticulum | 1.14.13.-, 1.14.14.1 | CYP3A5 or CYP2C8 or CYP3A4 | 1929403, 15998357, 11029845
efflux of midazolam-glucuronide into hepatic vein | Midazolam-glucuronide [cytosol] <-> Midazolam-glucuronide [extracellular] | several | - | - | 18256203, 7199324
uptake of midazolam by enterocytes | Midazolam [extracellular] <-> Midazolam [cytosol] | several | - | - | 17498391
efflux of midazolam by P-gp from the enterocytes into lumen | ATP [cytosol] + H2O [cytosol] + Midazolam [cytosol] -> ADP [cytosol] + H+ [cytosol] + Pi [cytosol] + Midazolam [extracellular] | several | 3.6.3.44 | ABCB1 | 12751631
MDZitr | Midazolam [cytosol] <-> Midazolam [endoplasmic reticulum] | several | - | - | -
MDZGLChr | UDP-glucuronate + Midazolam -> UDP + Midazolam-glucuronide | endoplasmic reticulum | - | - | -
MDZGLCitr | Midazolam-glucuronide [endoplasmic reticulum] <-> Midazolam-glucuronide [cytosol] | several | - | - | -
uptake of tacrolimus by enterocytes | Tacrolimus [extracellular] <-> Tacrolimus [cytosol] | several | - | - | 12676880
efflux of tacrolimus into intestinal lumen by P-gp | ATP [cytosol] + H2O [cytosol] + Tacrolimus [cytosol] -> ADP [cytosol] + H+ [cytosol] + Pi [cytosol] + Tacrolimus [extracellular] | several | - | ABCB1 | -
TACRitr | Tacrolimus [cytosol] <-> Tacrolimus [endoplasmic reticulum] | several | - | - | -

Subsystem: Drug metabolism